Alanine, aspartate and glutamate metabolism in Lactiplantibacillus plantarum
Subsystem of Lactobacillus plantarum strain Lp1612 (Tjmoutinho/Lactobacillus), a genome-scale metabolic model of Lactiplantibacillus plantarum. It holds 14 reactions and 20 genes.
The model file names no subsystems; reactions are grouped by the subsystem or pathway that their identifiers have in BiGG, VMH, KEGG or MetaCyc, so a group may be only a fragment of its pathway.

reaction | equation | compartment | EC | gene rule | PMID
Succinate-semialdehyde:NADP+ oxidoreductase | H2O + NADP + 4-Oxobutanoate -> NADPH + Succinate + 2 H+ | cytosol | 1.2.1.16, 1.2.1.79 | 1590_._181_._peg_._2913 | -
N-Acetyl-L-aspartate amidohydrolase | H2O + N-Acetyl-L-aspartate <-> Acetate + L-Aspartate | cytosol | 3.5.1.15 | 1590_._181_._peg_._2199 | -
L-aspartate:L-glutamine amido-ligase (AMP-forming) | H2O + ATP + L-Aspartate + L-Glutamine -> PPi + AMP + L-Glutamate + 2 H+ + L-Asparagine | cytosol | 6.3.5.4 | 1590_._181_._peg_._1936 or 1590_._181_._peg_._2907 | -
L-Glutamate:ammonia ligase (ADP-forming) | ATP + NH3 + L-Glutamate -> ADP + Phosphate + L-Glutamine + H+ | cytosol | 6.3.1.2 | 1590_._181_._peg_._1585 | -
L-Glutamate:NADP+ oxidoreductase (deaminating) | H2O + NADP + L-Glutamate <-> NADPH + NH3 + 2-Oxoglutarate + H+ | cytosol | 1.4.1.3, 1.4.1.4 | 1590_._181_._peg_._911 | -
L-Aspartate:2-oxoglutarate aminotransferase | 2-Oxoglutarate + L-Aspartate <-> L-Glutamate + Oxaloacetate | cytosol | 2.6.1.1 | 1590_._181_._peg_._1009 or 1590_._181_._peg_._1443 or 1590_._181_._peg_._1713 or 1590_._181_._peg_._1715 or 1590_._181_._peg_._1806 or 1590_._181_._peg_._2256 or 1590_._181_._peg_._2257 | -
L-glutamate 1-carboxy-lyase (4-aminobutanoate-forming) | L-Glutamate + H+ -> CO2 + GABA | cytosol | 4.1.1.15 | 1590_._181_._peg_._708 | -
L-Asparagine amidohydrolase | H2O + L-Asparagine -> NH3 + L-Aspartate | cytosol | 3.5.1.1, 3.5.1.38 | 1590_._181_._peg_._2302 | -
L-Aspartate:ammonia ligase (AMP-forming) | ATP + NH3 + L-Aspartate -> PPi + AMP + 2 H+ + L-Asparagine | cytosol | 6.3.1.1, 6.3.5.4 | 1590_._181_._peg_._1916 | -
L-Citrulline:L-aspartate ligase (AMP-forming) | ATP + L-Aspartate + Citrulline <-> PPi + AMP + 2 H+ + L-Argininosuccinate | cytosol | 6.3.4.5 | 1590_._181_._peg_._2566 | -
2-(Nomega-L-arginino)succinate arginine-lyase (fumarate-forming) | L-Argininosuccinate <-> L-Arginine + Fumarate | cytosol | 4.3.2.1 | 1590_._181_._peg_._2565 | -
L-Aspartate ammonia-lyase | L-Aspartate <-> NH3 + Fumarate | cytosol | 3.5.1.38, 4.3.1.1 | 1590_._181_._peg_._3171 | -
Succinate-semialdehyde:NAD+ oxidoreductase | H2O + NAD + 4-Oxobutanoate -> NADH + Succinate + 2 H+ | cytosol | 1.2.1.16, 1.2.1.24 | 1590_._181_._peg_._2913 | -
Carbon-dioxide:ammonia ligase (ADP-forming,carbamate-phosphorylating) | H2O + 2 ATP + CO2 + NH3 <-> 2 ADP + Phosphate + 3 H+ + Carbamoylphosphate | cytosol | 6.3.4.16, 6.3.4.16- | 1590_._181_._peg_._50 | -

Genes: 1590_._181_._peg_._2913, 1590_._181_._peg_._1936, 1590_._181_._peg_._2907, 1590_._181_._peg_._2565, 1590_._181_._peg_._2199, 1590_._181_._peg_._1916, 1590_._181_._peg_._1585, 1590_._181_._peg_._50, 1590_._181_._peg_._911, 1590_._181_._peg_._1009, 1590_._181_._peg_._1443, 1590_._181_._peg_._1713, 1590_._181_._peg_._1715, 1590_._181_._peg_._1806, 1590_._181_._peg_._2256, 1590_._181_._peg_._2257, 1590_._181_._peg_._708, 1590_._181_._peg_._2566, 1590_._181_._peg_._2302, 1590_._181_._peg_._3171